Cell Envelope Biosynthesis in Escherichia coli str. K-12 substr. MG1655
Subsystem of iJR904 (mtefagh/sparseQFCA.jl), a genome-scale metabolic model of Escherichia coli str. K-12 substr. MG1655. It holds 5 reactions and 93 genes.
The model file names no subsystems; reactions are grouped by the subsystem or pathway that their identifiers have in BiGG, VMH, KEGG or MetaCyc, so a group may be only a fragment of its pathway.

- H2O + 0.02 Phosphatidate (E.coli) => 0.02 1,2-Diacylglycerol (E.coli) + Phosphate in the cytosol. Phosphatidate phosphatase, no gene assigned.
- 3.27859e-13 2-Hydroxy-3-oxopropanoate [cytosol] + 7.26058 2-keto-4-methylthiobutyrate [cytosol] + 2.60465 (R)-3-Hydroxytetradecanoyl-[acyl-carrier protein] [cytosol] + 4.44089e-16 C'-(3-Indolyl)-glycerol 3-phosphate [cytosol] + 1.94869e-13 3-Methyl-2-oxobutanoate [cytosol] + 1.94869e-13 L-Alanine [cytosol] + 4.26004 ATP C10H12N5O13P3 [cytosol] + 43 CDPdiacylglycerol (E coli) [cytosol] + Dihydroxyacetone phosphate [cytosol] + 0.2 DUMP C9H11N2O8P [cytosol] + 92000 Flavin adenine dinucleotide oxidized [cytosol] + Formate [cytosol] + 4.27115e-13 Alpha-D-Galactose 1-phosphate [cytosol] + 3.67826 D-Glucose [cytosol] + D-Glucose [extracellular space] + L-Glutamate 5-semialdehyde [cytosol] + 8.26058 L-Glutamate [cytosol] + 1 (R)-Glycerate [cytosol] + 3.07999 GTP C10H12N5O14P3 [cytosol] + Hydrogen peroxide [cytosol] + H2O [extracellular space] + 10.1741 H+ [extracellular space] + Hexadecanoate (n-C16:0) [cytosol] + Iminoaspartate [cytosol] + 2.91561e-16 Indole [cytosol] + L-Lysine [cytosol] + 1.67674e-16 5,10-Methylenetetrahydrofolate [cytosol] + 3.27859e-13 Nicotinamide adenine dinucleotide - reduced [cytosol] + 10.6154 Nicotinamide adenine dinucleotide phosphate - reduced [cytosol] + 1 Ammonium [cytosol] + Ornithine [cytosol] + L-Proline [cytosol] + 1 5-Phospho-alpha-D-ribose 1-diphosphate [cytosol] + Ubiquinone-8 [cytosol] + 2150 L-Serine [cytosol] + 91999 Succinate [cytosol] + Succinate [extracellular space] + L-Threonine [cytosol] + 3.07692 Reduced thioredoxin [cytosol] + 9.14249 Tetradecanoate (n-C14:0) [extracellular space] + 4.82808e-15 L-Tyrosine [cytosol] + 10.6154 UDP-N-acetyl-3-O-(1-carboxyvinyl)-D-glucosamine [cytosol] + 2.60465 UDP-N-acetyl-D-glucosamine [cytosol] + 2.51715e-17 Undecaprenyl-diphospho-N-acetylmuramoyl-L-alanyl-D-glutamyl-meso-2,6-diaminopimeloyl-D-alanyl-D-alanine [cytosol] + 4.27115e-13 UDPglucose [cytosol] + 4.4061e-14 Uracil [cytosol] + 4.23366e-15 Uracil [extracellular space] + 6.29268 Uridine [extracellular space] + 3.96835e-16 UTP C9H11N2O15P3 [cytosol] + 1.3468 Xanthine [extracellular space] + 0.607907 Xanthosine [cytosol] + 3.32257e-06 D-Xylose [cytosol] + 1.36312e-14 D-Xylose [extracellular space] + 0.0600401 D-Xylulose [cytosol] => 1-Pyrroline-5-carboxylate [cytosol] + 1.5859e-15 2-Oxobutanoate [cytosol] + 3-Phospho-D-glycerate [cytosol] + 1.60465 ACP [cytosol] + 1.26004 ADP C10H12N5O10P2 [cytosol] + 7.26058 2-Oxoglutarate [cytosol] + 2 AMP C10H12N5O7P [cytosol] + 2149 CMP C9H12N3O8P [cytosol] + 2 CO2 [cytosol] + Cytidine [cytosol] + 3.07692 DGTP C10H12N5O13P3 [cytosol] + 1.67674e-16 7,8-Dihydrofolate [cytosol] + 1.67674e-16 DTMP C10H13N2O8P [cytosol] + 0.2 DUDP C9H11N2O11P2 [cytosol] + 3.96835e-16 DUTP C9H11N2O14P3 [cytosol] + 92000 Flavin adenine dinucleotide reduced [cytosol] + 3.67826 D-Fructose [cytosol] + 91999 Fumarate [cytosol] + Fumarate [extracellular space] + 4.27115e-13 D-Glucose 1-phosphate [cytosol] + 4.44089e-16 Glyceraldehyde 3-phosphate [cytosol] + 0.00306662 GDP C10H12N5O11P2 [cytosol] + D-Gluconate [extracellular space] + L-Glutamate [extracellular space] + Hydrogen [cytosol] + 6.07692 H2O [cytosol] + 2150.62 H+ [cytosol] + L-Lysine [extracellular space] + 7.26058 L-Methionine [cytosol] + 1 Nicotinamide adenine dinucleotide [cytosol] + 10.6154 Nicotinamide adenine dinucleotide phosphate [cytosol] + 0.5 O2 [cytosol] + Ornithine [extracellular space] + Palmitoyl-ACP (n-C16:0ACP) [cytosol] + 2.1938e-18 Phosphatidylethanolamine (ecoli) [cytosol] + 2 Phosphate [cytosol] + 4 Diphosphate [cytosol] + L-Proline [extracellular space] + 43 Phosphatidylserine (Ecoli) [cytosol] + 1.94869e-13 Pyruvate [cytosol] + Ubiquinol-8 [cytosol] + 2.86229e-17 L-Serine [extracellular space] + L-Threonine [extracellular space] + 3.07692 Oxidized thioredoxin [cytosol] + 7.3565e-16 L-Tryptophan [cytosol] + 9.14249 Tetradecanoate (n-C14:0) [cytosol] + 4.82808e-15 L-Tyrosine [extracellular space] + 2.60465 UDP-3-O-(3-hydroxytetradecanoyl)-N-acetylglucosamine [cytosol] + 2.51715e-17 Undecaprenyl-diphospho-N-acetylmuramoyl-(N-acetylglucosamine)-L-ala-D-glu-meso-2,6-diaminopimeloyl-D-ala-D-ala [cytosol] + 10.6154 UDP-N-acetylmuramate [cytosol] + 2.51715e-17 UDP C9H11N2O12P2 [cytosol] + 4.27115e-13 UDPgalactose [cytosol] + 0.00306662 UMP C9H11N2O9P [cytosol] + 6.28962 Uridine [cytosol] + 1.94869e-13 L-Valine [cytosol] + 2.94726e-19 L-Valine [extracellular space] + 1.3468 Xanthine [cytosol] + 5.35378e-16 Xanthosine 5'-phosphate [cytosol] + 0.607907 Xanthosine [extracellular space] + 0.0600434 D-Xylulose 5-phosphate [cytosol]. Acyl-[acyl-carrier-protein] synthetase  (n-C16:0) (EC 6.2.1.20), encoded by aas and katG and hycG and hycF and hycE and hycD and hycC and hycB and fdhF and gcd and gltP and garK and lysP and nadE and nadD and nadC and ushA and proP and psd and pssA and potE and potE and nadA and nrdD and nrdD and tdcC and sdhC and sdhD and sdhA and sdhB and dcuA and ilvA and tdcC and thyA and trpA and trpB and trpA and trpB and garR and fadL and tyrP and lpxA and murG and murB and galT and upp and uraA and pyrH and udk and nupG and xapB and livF and livG and livM and livH and livJ and brnQ and avtA and xanP and gpt and xapB and xylA and xylA and xylB and xylF and xylG and xylH and xylE.
- 1 2-Hydroxy-3-oxopropanoate [cytosol] + 2-keto-4-methylthiobutyrate [cytosol] + 2.60465 (R)-3-Hydroxytetradecanoyl-[acyl-carrier protein] [cytosol] + 1.94869e-13 3-Methyl-2-oxobutanoate [cytosol] + 2 4-Aminobutanoate [cytosol] + Adenosine [cytosol] + 1 L-Alanine [cytosol] + L-Arginine [cytosol] + L-Asparagine [cytosol] + L-Aspartate [cytosol] + 8.63746 ATP C10H12N5O13P3 [cytosol] + Carbamoyl phosphate [cytosol] + 43 CDPdiacylglycerol (E coli) [cytosol] + Chorismate [cytosol] + Dihydroxyacetone phosphate [cytosol] + DTMP C10H13N2O8P [cytosol] + 0.2 DUMP C9H11N2O8P [cytosol] + 92000 Flavin adenine dinucleotide oxidized [cytosol] + Formate [cytosol] + 9200 Alpha-D-Galactose 1-phosphate [cytosol] + 4.24501 D-Glucose [cytosol] + D-Glucose [extracellular space] + L-Glutamine [cytosol] + L-Glutamate 5-semialdehyde [cytosol] + 1 (R)-Glycerate [cytosol] + 3.10759 GTP C10H12N5O14P3 [cytosol] + Guanine [cytosol] + H2O [extracellular space] + 0.14 Hexadecenoate (n-C16:1) [cytosol] + L-Histidine [cytosol] + Iminoaspartate [cytosol] + L-Isoleucine [cytosol] + 7.66487e-16 Indole [cytosol] + Inosine [cytosol] + L-Leucine [cytosol] + L-Lysine [cytosol] + 2.22045e-16 5,10-Methylenetetrahydrofolate [cytosol] + 1.03626e-13 Nicotinamide adenine dinucleotide - reduced [cytosol] + 1.36592e-16 Nicotinamide adenine dinucleotide phosphate - reduced [cytosol] + 0.5 O2 [cytosol] + Oxaloacetate [cytosol] + Octadecenoate (n-C18:1) [cytosol] + Orotate C5H3N2O4 [cytosol] + Propionate (n-C3:0) [cytosol] + L-Proline [cytosol] + 4.59329 5-Phospho-alpha-D-ribose 1-diphosphate [cytosol] + Putrescine [cytosol] + Pyridoxamine 5'-phosphate [cytosol] + Ubiquinone-8 [cytosol] + 2151 L-Serine [cytosol] + 91998 Succinate [cytosol] + Succinate [extracellular space] + L-Threonine [cytosol] + 3.07692 Reduced thioredoxin [cytosol] + 1 Tetradecanoate (n-C14:0) [cytosol] + 1.15108e-12 Tetradecanoate (n-C14:0) [extracellular space] + 0.1 Tetradecenoate (n-C14:1) [cytosol] + 9.56722e-16 L-Tyrosine [cytosol] + 1.36592e-16 UDP-N-acetyl-3-O-(1-carboxyvinyl)-D-glucosamine [cytosol] + 2.60465 UDP-N-acetyl-D-glucosamine [cytosol] + 3.82732e-17 Undecaprenyl-diphospho-N-acetylmuramoyl-L-alanyl-D-glutamyl-meso-2,6-diaminopimeloyl-D-alanyl-D-alanine [cytosol] + 9200 UDPglucose [cytosol] + 1.03977 Uracil [cytosol] + 5.29268 Uridine [extracellular space] + 1.77636e-15 UTP C9H11N2O15P3 [cytosol] + 0.206714 Xanthine [cytosol] + 1.3468 Xanthine [extracellular space] + 0.102127 Xanthosine [cytosol] + 3.61117e-05 D-Xylose [cytosol] + 1.10073e-14 D-Xylose [extracellular space] + 0.197427 D-Xylulose [cytosol] => 1-Pyrroline-5-carboxylate [cytosol] + 1.5859e-15 2-Oxobutanoate [cytosol] + C'-(3-Indolyl)-glycerol 3-phosphate [cytosol] + 3-Phospho-D-glycerate [cytosol] + 4-Aminobutanoate [extracellular space] + 0.364651 ACP [cytosol] + Adenine [cytosol] + Adenosine [extracellular space] + 3.39746 ADP C10H12N5O10P2 [cytosol] + L-Alanine [extracellular space] + 3.24 AMP C10H12N5O7P [cytosol] + L-Arginine [extracellular space] + L-Asparagine [extracellular space] + 2149 CMP C9H12N3O8P [cytosol] + 5 CO2 [cytosol] + Cytidine [extracellular space] + 3.07692 DGTP C10H12N5O13P3 [cytosol] + 2.22045e-16 7,8-Dihydrofolate [cytosol] + (S)-Dihydroorotate [cytosol] + 2,3-diketo-5-methylthio-1-phosphopentane [cytosol] + 0.2 DUDP C9H11N2O11P2 [cytosol] + 1.77636e-15 DUTP C9H11N2O14P3 [cytosol] + 92000 Flavin adenine dinucleotide reduced [cytosol] + 4.24501 D-Fructose [cytosol] + 91999 Fumarate [cytosol] + Fumarate [extracellular space] + 9200 D-Glucose 1-phosphate [cytosol] + 4.60573e-18 Glyceraldehyde 3-phosphate [cytosol] + 0.0306683 GDP C10H12N5O11P2 [cytosol] + D-Gluconate [cytosol] + L-Glutamate [cytosol] + Guanine [extracellular space] + Hydrogen [cytosol] + 4.07692 H2O [cytosol] + 2142.77 H+ [cytosol] + 9.46264 H+ [extracellular space] + 0.14 Cis-hexadec-9-enoyl-[acyl-carrier protein] (n-C16:1) [cytosol] + L-Histidine [extracellular space] + Hydroxypyruvate [cytosol] + L-Isoleucine [extracellular space] + Inosine [extracellular space] + L-Leucine [extracellular space] + L-Lysine [extracellular space] + Myristoyl-ACP (n-C14:0ACP) [cytosol] + 1 Nicotinamide adenine dinucleotide [cytosol] + 1.36592e-16 Nicotinamide adenine dinucleotide phosphate [cytosol] + 1.5859e-15 Ammonium [cytosol] + Cis-octadec-11-enoyl-[acyl-carrier protein] (n-C18:1) [cytosol] + 2.1938e-18 Phosphatidylethanolamine (ecoli) [cytosol] + 6 Phosphate [cytosol] + 9.83329 Diphosphate [cytosol] + L-Proline [extracellular space] + 43 Phosphatidylserine (Ecoli) [cytosol] + Pyridoxal 5'-phosphate [cytosol] + 2 Pyruvate [cytosol] + Ubiquinol-8 [cytosol] + L-Serine [extracellular space] + Spermidine [cytosol] + Succinic semialdehyde [cytosol] + 0.1 Cis-tetradec-7-enoyl-[acyl-carrier protein] (n-C14:1) [cytosol] + L-Threonine [extracellular space] + Thymidine C10H14N2O5 [extracellular space] + 3.07692 Oxidized thioredoxin [cytosol] + 7.71093e-16 L-Tryptophan [cytosol] + 9.56722e-16 L-Tyrosine [extracellular space] + 2.60465 UDP-3-O-(3-hydroxytetradecanoyl)-N-acetylglucosamine [cytosol] + 3.82732e-17 Undecaprenyl-diphospho-N-acetylmuramoyl-(N-acetylglucosamine)-L-ala-D-glu-meso-2,6-diaminopimeloyl-D-ala-D-ala [cytosol] + 1.36592e-16 UDP-N-acetylmuramate [cytosol] + 3.82732e-17 UDP C9H11N2O12P2 [cytosol] + 9200 UDPgalactose [cytosol] + 1.07044 UMP C9H11N2O9P [cytosol] + 1 Uracil [extracellular space] + 5.26201 Uridine [cytosol] + 1.94866e-13 L-Valine [cytosol] + 3.234e-18 L-Valine [extracellular space] + 1.55352 Xanthosine 5'-phosphate [cytosol] + 0.102127 Xanthosine [extracellular space] + 0.197463 D-Xylulose 5-phosphate [cytosol]. Acyl-[acyl-carrier-protein] synthetase (n-C14:0) (EC 6.2.1.20), encoded by aas and aas and aas and aas and gabT and prpE and speD and xapB and cycA and trpD and trpD and trpE and ydgI and pyrI and pyrB and katG and xapB and pyrC and hycG and hycF and hycE and hycD and hycC and hycB and fdhF and gcd and gntP and gadC and gltP and garK and aroP and hyi and trpC and brnQ and xapB and brnQ and lysP and prpD and prpB and prpC and metK and acnA and mtn and nadE and nadD and nadC and ushA and ushA and pyrF and pyrE and trpC and proP and psd and pssA and potE and potE and pdxH and nadA and nrdD and nrdD and tdcC and speE and sdhC and sdhD and sdhA and sdhB and dcuA and xapB and ilvA and tdcC and thyA and trpA and trpB and trpA and trpB and garR and fadL and tyrP and lpxA and murG and murB and galT and upp and uraA and rutG and pyrH and udk and nupG and xapB and livF and livG and livM and livH and livJ and brnQ and avtA and xanP and gpt and xapB and xylA and xylA and xylB and xylF and xylG and xylH and xylE.
- 4.38722e-13 2-Hydroxy-3-oxopropanoate [cytosol] + 1.92338e-14 C'-(3-Indolyl)-glycerol 3-phosphate [cytosol] + 0.922948 ATP C10H12N5O13P3 [cytosol] + D-Glucose 1-phosphate [cytosol] + 0.344536 D-Glucose [cytosol] + 3.96691 GTP C10H12N5O14P3 [cytosol] + 0.922948 H2O [cytosol] + 2.02682 H+ [extracellular space] + 4.38722e-13 Nicotinamide adenine dinucleotide - reduced [cytosol] + 0.193338 5-Phospho-alpha-D-ribose 1-diphosphate [cytosol] + 0.181827 Tetradecanoate (n-C14:0) [extracellular space] + 3.96691 Uridine [cytosol] + UTP C9H11N2O15P3 [cytosol] + 0.922948 L-Valine [extracellular space] + 1.845 Xanthine [extracellular space] + 5.51935e-15 Xanthosine [cytosol] + 27.3027 D-Xylose [cytosol] + 5.47073e-15 D-Xylose [extracellular space] => 0.922948 ADP C10H12N5O10P2 [cytosol] + 0.344536 D-Fructose [cytosol] + 1.92338e-14 Glyceraldehyde 3-phosphate [cytosol] + 3.96691 GDP C10H12N5O11P2 [cytosol] + 4.38722e-13 (R)-Glycerate [cytosol] + 5.91669 H+ [cytosol] + 1.92338e-14 Indole [cytosol] + 4.38722e-13 Nicotinamide adenine dinucleotide [cytosol] + 0.922948 Phosphate [cytosol] + 1.19334 Diphosphate [cytosol] + 0.181827 Tetradecanoate (n-C14:0) [cytosol] + UDPglucose [cytosol] + 3.96691 UMP C9H11N2O9P [cytosol] + 0.922948 L-Valine [cytosol] + 1.65166 Xanthine [cytosol] + 0.193338 Xanthosine 5'-phosphate [cytosol] + 5.51935e-15 Xanthosine [extracellular space] + 27.3027 D-Xylulose [cytosol]. UTP-glucose-1-phosphate uridylyltransferase (irreversible) (EC 2.7.7.64, 2.7.7.9), encoded by galF and trpA and trpB and garR and fadL and udk and livF and livG and livM and livH and livJ and xanP and gpt and xapB and xylA and xylA and xylE.
- 4.23814e-14 2-Hydroxy-3-oxopropanoate [cytosol] + 3.61348 2-keto-4-methylthiobutyrate [cytosol] + 1.13687e-13 C'-(3-Indolyl)-glycerol 3-phosphate [cytosol] + 187.599 3-Methyl-2-oxobutanoate [cytosol] + 187.599 L-Alanine [cytosol] + 0.000999569 ATP C10H12N5O13P3 [cytosol] + 2.1241e-16 DUMP C9H11N2O8P [cytosol] + 1.98719e-12 Alpha-D-Galactose 1-phosphate [cytosol] + 2.24158 D-Glucose [cytosol] + 3.61348 L-Glutamate [cytosol] + 0.0369666 GTP C10H12N5O14P3 [cytosol] + 3 H2O [cytosol] + 93695.8 H+ [extracellular space] + 2.1241e-16 5,10-Methylenetetrahydrofolate [cytosol] + 4.23814e-14 Nicotinamide adenine dinucleotide - reduced [cytosol] + 0.02 Phosphatidylethanolamine (ecoli) [cytosol] + 0.319117 5-Phospho-alpha-D-ribose 1-diphosphate [cytosol] + 4.34952e-17 L-Serine [cytosol] + 1.0017 Tetradecanoate (n-C14:0) [extracellular space] + 1.95528e-15 L-Tyrosine [cytosol] + 2.18826e-19 UDP-N-acetyl-D-glucosamine [cytosol] + 2.18826e-19 Undecaprenyl-diphospho-N-acetylmuramoyl-L-alanyl-D-glutamyl-meso-2,6-diaminopimeloyl-D-alanyl-D-alanine [cytosol] + 1.98719e-12 UDPglucose [cytosol] + 93666.7 Uracil [extracellular space] + 28.122 Uridine [extracellular space] + 2.80665e-14 Xanthine [extracellular space] + 4.60949e-16 Xanthosine [cytosol] + 0.000452204 D-Xylose [cytosol] + 1.76245e-15 D-Xylose [extracellular space] + 0.000547365 D-Xylulose [cytosol] => Acetaldehyde [cytosol] + 0.000999569 ADP C10H12N5O10P2 [cytosol] + 3.61348 2-Oxoglutarate [cytosol] + 2.1241e-16 7,8-Dihydrofolate [cytosol] + 2.1241e-16 DTMP C10H13N2O8P [cytosol] + 2.24158 D-Fructose [cytosol] + 1.98719e-12 D-Glucose 1-phosphate [cytosol] + 1.13687e-13 Glyceraldehyde 3-phosphate [cytosol] + 0.0369666 GDP C10H12N5O11P2 [cytosol] + Glycerol 3-phosphate [cytosol] + 4.23814e-14 (R)-Glycerate [cytosol] + 93698.8 H+ [cytosol] + 0.72 Hexadecanoate (n-C16:0) [cytosol] + 0.14 Hexadecenoate (n-C16:1) [cytosol] + 1.13643e-13 Indole [cytosol] + 3.61348 L-Methionine [cytosol] + 4.23814e-14 Nicotinamide adenine dinucleotide [cytosol] + Ammonium [cytosol] + Octadecenoate (n-C18:1) [cytosol] + 1.75943e-15 Phosphate [cytosol] + 0.319117 Diphosphate [cytosol] + 187.599 Pyruvate [cytosol] + 4.34952e-17 L-Tryptophan [cytosol] + 1.0417 Tetradecanoate (n-C14:0) [cytosol] + 0.1 Tetradecenoate (n-C14:1) [cytosol] + 1.95528e-15 L-Tyrosine [extracellular space] + 2.18826e-19 Undecaprenyl-diphospho-N-acetylmuramoyl-(N-acetylglucosamine)-L-ala-D-glu-meso-2,6-diaminopimeloyl-D-ala-D-ala [cytosol] + 2.18826e-19 UDP C9H11N2O12P2 [cytosol] + 1.98719e-12 UDPgalactose [cytosol] + 0.356083 UMP C9H11N2O9P [cytosol] + 93666.3 Uracil [cytosol] + 28.085 Uridine [cytosol] + 187.599 L-Valine [cytosol] + 3.45594e-18 L-Valine [extracellular space] + 4.97389e-15 Xanthine [cytosol] + 2.30926e-14 Xanthosine 5'-phosphate [cytosol] + 4.60949e-16 Xanthosine [extracellular space] + 0.000999569 D-Xylulose 5-phosphate [cytosol]. Ethanolamine ammonia-lyase (EC 4.3.1.7), encoded by eutC and eutB and glpQ and pldB and pldA and thyA and trpA and trpB and trpA and trpB and garR and fadL and tyrP and murG and galT and upp and uraA and udk and nupG and xapB and livF and livG and livM and livH and livJ and brnQ and avtA and xanP and gpt and xapB and xylA and xylA and xylB and xylF and xylG and xylH and xylE.